One subsystem of C_acetobutylicum (DriesClose/Validation-PaRMMoSaHN), a genome-scale metabolic model of an organism or community that the file does not name: 19 reactions and 8 genes.

- PPi + D-fructose-6-phosphate -> Phosphate + H+ + D-fructose-1,6-bisphosphate in the cytosol. diphosphate:D-fructose-6-phosphate 1-phosphotransferase (EC 2.7.1.90), encoded by BCPNCO_02825.
- D-fructose-1,6-bisphosphate <-> Glycerone-phosphate + Glyceraldehyde3-phosphate in the cytosol. D-fructose-1,6-bisphosphate D-glyceraldehyde-3-phosphate-lyase (glycerone-phosphate-forming) (EC 4.1.2.13, 4.1.2.7), encoded by BCPNCO_04390 or BCPNCO_15090 or BCPNCO_19440.
- Sedoheptulose 1,7-bisphosphate <-> Glycerone-phosphate + D-Erythrose4-phosphate in the cytosol. Sedoheptulose 1,7-bisphosphate D-glyceraldehyde-3-phosphate-lyase (EC 4.1.2.13, 4.1.2.7), encoded by BCPNCO_04390 or BCPNCO_15090 or BCPNCO_19440.
- D-fructose-1-phosphate <-> Glycerone-phosphate + D-Glyceraldehyde in the cytosol. D-Fructose 1-phosphate D-glyceraldehyde-3-phosphate-lyase (EC 4.1.2.13, 4.1.2.7), encoded by BCPNCO_04390 or BCPNCO_15090 or BCPNCO_19440.
- 1,6-di-O-phosphonato-beta-D-fructofuranose <-> Glycerone-phosphate + Glyceraldehyde3-phosphate in the cytosol. beta-D-fructose-1,6-bisphosphate D-glyceraldehyde-3-phosphate-lyase (glycerone-phosphate-forming) (EC 4.1.2.13, 4.1.2.7), encoded by BCPNCO_04390 or BCPNCO_15090 or BCPNCO_19440.
- D-fructose-6-phosphate + Glyceraldehyde3-phosphate <-> D-Xylulose5-phosphate + D-Erythrose4-phosphate in the cytosol. D-Fructose 6-phosphate:D-glyceraldehyde-3-phosphate glycolaldehyde transferase (EC 2.2.1.1), encoded by BCPNCO_04985 or BCPNCO_07055.
- D-Ribulose5-phosphate <-> D-Xylulose5-phosphate in the cytosol. D-Ribulose-5-phosphate 3-epimerase (EC 5.1.3.1), encoded by BCPNCO_08930.
- Glyceraldehyde3-phosphate + Sedoheptulose7-phosphate <-> ribose-5-phosphate + D-Xylulose5-phosphate in the cytosol. Sedoheptulose-7-phosphate:D-glyceraldehyde-3-phosphate glycolaldehyde transferase (EC 2.2.1.1), encoded by BCPNCO_04985 or BCPNCO_07055.
- ribose-5-phosphate <-> D-Ribulose5-phosphate in the cytosol. D-ribose-5-phosphate aldose-ketose-isomerase (EC 5.3.1.6), encoded by BCPNCO_14740.
- alpha-D-Ribose 5-phosphate <-> D-Ribulose5-phosphate in the cytosol. D-ribose-5-phosphate aldose-ketose-isomerase (EC 5.3.1.6), encoded by BCPNCO_14740.
- ribose-5-phosphate + Aminofructose 6-phosphate <-> Sedoheptulose7-phosphate + Iminoerythrose 4-phosphate in the cytosol. sedoheptulose-7-phosphate:D-glyceraldehyde-3-phosphate glycolaldehydetransferase (EC 2.2.1.1), encoded by BCPNCO_04985 or BCPNCO_07055.
- TPP + Sedoheptulose7-phosphate <-> ribose-5-phosphate + 2-(1,2-Dihydroxyethyl)-TPP in the cytosol. D-Sedoheptulose-7-phosphate:thiamin diphosphate glycolaldehydetransferase (EC 2.2.1.1), encoded by BCPNCO_04985 or BCPNCO_07055.
- TPP + D-Xylulose5-phosphate <-> Glyceraldehyde3-phosphate + 2-(1,2-Dihydroxyethyl)-TPP in the cytosol. D-xylulose-5-phosphate:thiamin diphosphate glycolaldehydetransferase (EC 2.2.1.1), encoded by BCPNCO_04985 or BCPNCO_07055.
- Glyceraldehyde3-phosphate + Sedoheptulose7-phosphate <-> D-Xylulose5-phosphate + alpha-D-Ribose 5-phosphate in the cytosol. Sedoheptulose-7-phosphate:D-glyceraldehyde-3-phosphate glycolaldehyde transferase (EC 2.2.1.1), encoded by BCPNCO_04985 or BCPNCO_07055.
- Glyceraldehyde3-phosphate + 6-O-phosphonato-beta-D-fructofuranose <-> D-Xylulose5-phosphate + D-Erythrose4-phosphate in the cytosol. beta-D-Fructose 6-phosphate:D-glyceraldehyde-3-phosphate glycolaldehyde transferase (EC 2.2.1.1), encoded by BCPNCO_04985 or BCPNCO_07055.
- Aminofructose 6-phosphate + alpha-D-Ribose 5-phosphate <-> Sedoheptulose7-phosphate + Iminoerythrose 4-phosphate in the cytosol. sedoheptulose-7-phosphate:D-glyceraldehyde-3-phosphate glycolaldehydetransferase (EC 2.2.1.1), encoded by BCPNCO_04985 or BCPNCO_07055.
- TPP + Sedoheptulose7-phosphate <-> 2-(1,2-Dihydroxyethyl)-TPP + alpha-D-Ribose 5-phosphate in the cytosol. D-Sedoheptulose-7-phosphate:thiamin diphosphate glycolaldehydetransferase (EC 2.2.1.1), encoded by BCPNCO_04985 or BCPNCO_07055.
- PPi + 6-O-phosphonato-beta-D-fructofuranose -> Phosphate + H+ + 1,6-di-O-phosphonato-beta-D-fructofuranose in the cytosol. diphosphate:beta-D-fructose-6-phosphate 1-phosphotransferase (EC 2.7.1.90), encoded by BCPNCO_02825.
- L-ribulose-5-phosphate <-> L-Xylulose 5-phosphate in the cytosol. Ribulose Phosphate 3 Epimerase (EC 5.1.3.1), encoded by BCPNCO_08930.

Subsystem: pentose phosphate pathway (non-oxidative branch) II